TCA cycle VII (acetate-producers) in an organism or community that the file does not name
Subsystem of GCA_000742135.1 (dienerlab/2026_strain_course), a genome-scale metabolic model of an organism or community that the file does not name. It holds 27 reactions and 17 genes.

1. (S)-Malate:oxygen oxidoreductase (rxn00264_c0), EC 1.1.5.4
   O2 + L-Malate → H2O2 + Oxaloacetate  (cytosol)
   Genes: KN046818_1_2005 or KN046818_1_3970

2. acetyl-CoA:oxaloacetate C-acetyltransferase (thioester-hydrolysing) (rxn00256_c0), EC 2.3.3.3, 2.3.3.16, 2.3.3.1
   H2O + Acetyl-CoA + Oxaloacetate → H+ + CoA + Citrate  (cytosol)
   Genes: KN046818_1_1212 or KN046818_1_962

3. citrate hydroxymutase (rxn00973_c0), EC 4.2.1.3
   Citrate ⇌ Isocitrate  (cytosol)
   Genes: KN046818_1_1794 or KN046818_1_581

4. Isocitrate:NADP+ oxidoreductase (decarboxylating) (rxn00198_c0), EC 1.1.1.42
   NADP + Isocitrate → CO2 + NADPH + 2-Oxoglutarate  (cytosol)
   Genes: KN046818_1_1615

5. Isocitrate:NADP+ oxidoreductase (decarboxylating) (rxn01387_c0), EC 1.1.1.42
   NADP + Isocitrate ⇌ H+ + NADPH + Oxalosuccinate  (cytosol)
   Genes: KN046818_1_1615

6. oxalosuccinate carboxy-lyase (2-oxoglutarate-forming) (rxn00199_c0), EC 1.1.1.42
   H+ + Oxalosuccinate → CO2 + 2-Oxoglutarate  (cytosol)
   Genes: KN046818_1_1615

7. Isocitrate:NADP+ oxidoreductase (rxn15278_c0), EC 1.1.1.42
   NADP + D-threo-Isocitric acid ⇌ H+ + NADPH + Oxalosuccinate  (cytosol)
   Genes: KN046818_1_1615

8. Isocitrate:NADP+ oxidoreductase (rxn15279_c0), EC 1.1.1.42
   NADP + D-erythro-Isocitric acid ⇌ H+ + NADPH + Oxalosuccinate  (cytosol)
   Genes: KN046818_1_1615

9. isocitrate hydro-lyase (cis-aconitate-forming) (rxn01388_c0), EC 4.2.1.3
   Isocitrate ⇌ H2O + cis-Aconitate  (cytosol)
   Genes: KN046818_1_1794 or KN046818_1_581

10. citrate hydro-lyase (cis-aconitate-forming) (rxn00974_c0), EC 4.2.1.3
   Citrate ⇌ H2O + cis-Aconitate  (cytosol)
   Genes: KN046818_1_1794 or KN046818_1_581

11. isocitrate hydro-lyase (cis-aconitate-forming) (rxn15280_c0), EC 4.2.1.3
   D-threo-Isocitric acid ⇌ H2O + cis-Aconitate  (cytosol)
   Genes: KN046818_1_1794 or KN046818_1_581

12. isocitrate hydro-lyase (cis-aconitate-forming) (rxn15281_c0), EC 4.2.1.3
   D-erythro-Isocitric acid ⇌ H2O + cis-Aconitate  (cytosol)
   Genes: KN046818_1_1794 or KN046818_1_581

13. citrate hydroxymutase (rxn15171_c0), EC 4.2.1.3
   Citrate ⇌ D-threo-Isocitric acid  (cytosol)
   Genes: KN046818_1_1794 or KN046818_1_581

14. Isocitrate:NADP+ oxidoreductase (decarboxylating) (rxn15022_c0), EC 1.1.1.42
   NADP + D-threo-Isocitric acid → CO2 + NADPH + 2-Oxoglutarate  (cytosol)
   Genes: KN046818_1_1615

15. citrate hydroxymutase (rxn15172_c0), EC 4.2.1.3
   Citrate ⇌ D-erythro-Isocitric acid  (cytosol)
   Genes: KN046818_1_1794 or KN046818_1_581

16. Isocitrate:NADP+ oxidoreductase (decarboxylating) (rxn15023_c0), EC 1.1.1.42
   NADP + D-erythro-Isocitric acid → CO2 + NADPH + 2-Oxoglutarate  (cytosol)
   Genes: KN046818_1_1615

17. (S)-malate hydro-lyase (fumarate-forming) (rxn00799_c0), EC 4.2.1.2
   L-Malate ⇌ H2O + Fumarate  (cytosol)
   Genes: KN046818_1_1967 or KN046818_1_1968 or KN046818_1_1997 or KN046818_1_215

18. fumarate reductase (rxn08527_c0), EC 1.3.5.1
   Fumarate + Menaquinol 8 → Succinate + Menaquinone 8  (cytosol)
   Genes: (KN046818_1_1215 or KN046818_1_190 or KN046818_1_191 or KN046818_1_3658) and KN046818_1_192 and KN046818_1_193

19. fumarate reductase complex (i.e. FRD, involved in anaerobic respiration, repressed in aerobic respiration) (rxn09272_c0), EC 1.3.5.1
   Succinate + Ubiquinone-8 → Fumarate + Ubiquinol-8  (cytosol)
   Genes: (KN046818_1_1215 or KN046818_1_190 or KN046818_1_191 or KN046818_1_3658) and KN046818_1_192 and KN046818_1_193

20. fumarate reductase (rxn08528_c0), EC 1.3.5.1
   Fumarate + 2-Demethylmenaquinol 8 → Succinate + 2-Demethylmenaquinone 8  (cytosol)
   Genes: (KN046818_1_1215 or KN046818_1_190 or KN046818_1_191 or KN046818_1_3658) and KN046818_1_192 and KN046818_1_193

21. Succinic dehydrogenase (rxn09417_c0), EC 1.3.5.1
   Succinate + Ubiquinone-6 → Fumarate + Ubiquinol-6  (cytosol)
   Genes: (KN046818_1_1215 or KN046818_1_190 or KN046818_1_191 or KN046818_1_3658) and KN046818_1_192 and KN046818_1_193

22. fumarate reductase (rxn10619_c0), EC 1.3.5.1
   Fumarate + Menaquinol6 → Succinate + Menaquinone6  (cytosol)
   Genes: (KN046818_1_1215 or KN046818_1_190 or KN046818_1_191 or KN046818_1_3658) and KN046818_1_192 and KN046818_1_193

23. succinate dehydrogenase (menaquinol 7:0 proton) (rxn13706_c0), EC 1.3.5.1
   Fumarate [cytosol] + mql7 [extracellular space] ⇌ Succinate [cytosol] + Menaquinone 7 [extracellular space]
   Genes: (KN046818_1_1215 or KN046818_1_190 or KN046818_1_191 or KN046818_1_3658) and KN046818_1_192 and KN046818_1_193

24. MDH4 (rxn10985_c0), EC 1.1.5.4
   L-Malate + Menaquinone6 → Oxaloacetate + Menaquinol6  (cytosol)
   Genes: KN046818_1_2005 or KN046818_1_3970

25. succinate dehydrogenase (methylmenaquinol 7: 0proton) (rxn13707_c0), EC 1.3.5.1
   Fumarate [cytosol] + methymenaquinol 7 [extracellular space] → Succinate [cytosol] + methylmenaquinone 7 [extracellular space]
   Genes: (KN046818_1_1215 or KN046818_1_190 or KN046818_1_191 or KN046818_1_3658) and KN046818_1_192 and KN046818_1_193

26. Malate dehydrogenase (menaquinone 8 as acceptor) (rxn08901_c0), EC 1.1.5.4
   L-Malate + Menaquinone 8 → Oxaloacetate + Menaquinol 8  (cytosol)
   Genes: KN046818_1_2005 or KN046818_1_3970

27. FAD-dependent malate dehydrogenase (rxn08900_c0), EC 1.1.5.4
   L-Malate + Ubiquinone-8 → Oxaloacetate + Ubiquinol-8  (cytosol)
   Genes: KN046818_1_2005 or KN046818_1_3970